Path2Models BMID000000142061: Tropane, piperidine and pyridine alkaloid biosynthesis
Organism: Helicobacter pylori (strain Gambia94/24)
2 reactions and 1 gene.
The model assigns no subsystems; reactions are grouped by the KEGG pathway of their KEGG reaction, so a group may be only a fragment of its pathway. Arrows are two-way because the pipeline did not curate directions.

1. L-Phenylalanine:2-oxoglutarate aminotransferase, EC 2.6.1.1, 2.6.1.24, 2.6.1.42, 2.6.1.5, 2.6.1.57, 2.6.1.58, 2.6.1.60, 2.6.1.7, 2.6.1.9
   2-oxoglutarate + L-phenylalanine ⇌ keto-phenylpyruvate + L-glutamate  (intracellular)
   Genes: HPGAM_03475
   KEGG R00694

2. L-phenylalanine:pyruvate aminotransferase, EC 2.6.1.58
   pyruvate + L-phenylalanine ⇌ keto-phenylpyruvate + L-alanine zwitterion  (intracellular)
   Genes: HPGAM_03475
   KEGG R00692